One subsystem of filtered-Reactions.tbl (DriesClose/Validation-PaRMMoSaHN), a genome-scale metabolic model of an organism or community that the file does not name: 23 reactions and 6 genes.

- 2 Acetyl-CoA <=> CoA + Acetoacetyl-CoA in the cytosol. Acetyl-CoA:acetyl-CoA C-acetyltransferase (EC 2.3.1.16, 2.3.1.9), encoded by HFBJIN_02335 or HFBJIN_18645. KEGG R00238; MetaNetX MNXR95194.
- NAD + (S)-3-Hydroxybutyryl-CoA <=> H+ + NADH + Acetoacetyl-CoA in the cytosol. (S)-3-Hydroxybutanoyl-CoA:NAD+ oxidoreductase (EC 1.1.1.35), encoded by HFBJIN_01740. KEGG R01975; MetaNetX MNXR100541.
- NAD + CoA + Butanal <=> H+ + NADH + Butyryl-CoA in the cytosol. butanal:NAD+ oxidoreductase (CoA-acylating) (EC 1.2.1.57), encoded by HFBJIN_01535 or HFBJIN_08875 or HFBJIN_11365. KEGG R01172; MetaNetX MNXR96320.
- NADP + CoA + Butanal <=> H+ + NADPH + Butyryl-CoA in the cytosol. butanal:NADP+ oxidoreductase (CoA-acylating) (EC 1.2.1.57), encoded by HFBJIN_01535 or HFBJIN_08875 or HFBJIN_11365. KEGG R01173; MetaNetX MNXR106851.
- Acetyl-CoA + Butyryl-CoA <=> CoA + 3-Oxohexanoyl-CoA in the cytosol. butanoyl-CoA:acetyl-CoA C-butanoyltransferase (EC 2.3.1.9, 2.3.1.16), encoded by HFBJIN_02335 or HFBJIN_18645. KEGG R01177; MetaNetX MNXR95196.
- NAD + (S)-Hydroxyhexanoyl-CoA <=> H+ + NADH + 3-Oxohexanoyl-CoA in the cytosol. (S)-Hydroxyhexanoyl-CoA:NAD+ oxidoreductase (EC 1.1.1.35), encoded by HFBJIN_01740. KEGG R04748; MetaNetX MNXR100543.
- NAD + (S)-3-Hydroxyhexadecanoyl-CoA <=> H+ + NADH + 3-Oxopalmitoyl-CoA in the cytosol. (S)-3-Hydroxyhexadecanoyl-CoA:NAD+ oxidoreductase (EC 1.1.1.35), encoded by HFBJIN_01740. KEGG R04737; MetaNetX MNXR100548.
- NAD + (S)-3-Hydroxydodecanoyl-CoA <=> H+ + NADH + 3-Oxododecanoyl-CoA in the cytosol. (S)-3-Hydroxydodecanoyl-CoA:NAD+ oxidoreductase (EC 1.1.1.35), encoded by HFBJIN_01740. KEGG R04741; MetaNetX MNXR100546.
- NAD + (S)-Hydroxydecanoyl-CoA <=> H+ + NADH + 3-Oxodecanoyl-CoA in the cytosol. (S)-Hydroxydecanoyl-CoA:NAD+ oxidoreductase (EC 1.1.1.35), encoded by HFBJIN_01740. KEGG R04743; MetaNetX MNXR100545.
- NAD + (S)-Hydroxyoctanoyl-CoA <=> H+ + NADH + 3-Oxooctanoyl-CoA in the cytosol. (S)-Hydroxyoctanoyl-CoA:NAD+ oxidoreductase (EC 1.1.1.35), encoded by HFBJIN_01740. KEGG R04745; MetaNetX MNXR100544.
- NAD + 3alpha,7alpha,24-Trihydroxy-5beta-cholestanoyl-CoA <=> H+ + NADH + 3alpha,7alpha-Dihydroxy-5beta-24-oxocholestanoyl-CoA in the cytosol. 3alpha,7alpha,24-trihydroxy-5beta-cholestanoyl-CoA:NAD+ oxidoreductase (EC 1.1.1.35), encoded by HFBJIN_01740. KEGG R04810; MetaNetX MNXR109134.
- NAD + 3alpha,7alpha,12alpha,24-Tetrahydroxy-5beta-cholestanoyl-CoA <=> H+ + NADH + 3alpha,7alpha,12alpha-Trihydroxy-5beta-24-oxocholestanoyl-CoA in the cytosol. 3alpha,7alpha,12alpha,24-tetrahydroxy-5beta-cholestanoyl-CoA:NAD+ oxidoreductase (EC 1.1.1.35), encoded by HFBJIN_01740. KEGG R04812; MetaNetX MNXR109136.
- NAD + (24R,25R)-3alpha,7alpha,12alpha,24-Tetrahydroxy-5beta-cholestan-26- oyl-CoA <=> H+ + NADH + 3alpha,7alpha,12alpha-Trihydroxy-5beta-24-oxocholestanoyl-CoA in the cytosol. 3alpha,7alpha,12alpha,24-tetrahydroxy-5beta-cholestanoyl-CoA:NAD+ oxidoreductase (EC 1.1.1.35), encoded by HFBJIN_01740.
- NAD + (Hydroxymethylphenyl)succinyl-CoA <=> H+ + NADH + Benzoylsuccinyl-CoA in the cytosol. (3S)-3-Hydroxyacyl-CoA:NAD+ oxidoreductase (EC 1.1.1.35), encoded by HFBJIN_01740. KEGG R05575; MetaNetX MNXR109693.
- H+ + NADH + 3-Oxoadipyl-CoA => NAD + (3S)-3-Hydroxyadipyl-CoA in the cytosol. (S)-3-hydroxyacyl-CoA:NAD+ oxidoreductase (EC 1.1.1.35), encoded by HFBJIN_01740. KEGG R06941; MetaNetX MNXR100555.
- NAD + (S)-3-Hydroxyacyl-CoA <=> H+ + NADH + 3-Oxoacyl-CoA in the cytosol. (3S)-3-Hydroxyacyl-CoA:NAD+ oxidoreductase (EC 1.1.1.35), encoded by HFBJIN_01740. KEGG R01778; MetaNetX MNXR100551.
- H+ + NADH + 3-Oxotetradecanoyl-CoA => NAD + (S)-3-Hydroxytetradecanoyl-CoA in the cytosol. (S)-3-Hydroxytetradecanoyl-CoA:NAD+ oxidoreductase (EC 1.1.1.35), encoded by HFBJIN_01740. KEGG R04739; MetaNetX MNXR100547.
- NAD + 3-Hydroxy-OPC8-CoA <=> H+ + NADH + 3-Oxo-OPC8-CoA in the cytosol. rxn07680 (EC 1.1.1.35), encoded by HFBJIN_01740. KEGG R07890; MetaNetX MNXR111473.
- NAD + 3-Hydroxy-OPC6-CoA <=> H+ + NADH + 3-Oxo-OPC6-CoA in the cytosol. rxn07684 (EC 1.1.1.35), encoded by HFBJIN_01740. KEGG R07894; MetaNetX MNXR111477.
- NAD + 3-Hydroxy-OPC4-CoA <=> H+ + NADH + 3-Oxo-OPC4-CoA in the cytosol. rxn07688 (EC 1.1.1.35), encoded by HFBJIN_01740. KEGG R07898; MetaNetX MNXR111481.
- NAD + 3-Hydroxy-5-methylhex-4-enoyl-CoA <=> H+ + NADH + 5-Methyl-3-oxo-4-hexenoyl-CoA in the cytosol. 3-hydroxy-5-methylhex-4-enoyl-CoA:NAD+ oxidoreductase (EC 1.1.1.35), encoded by HFBJIN_01740. KEGG R08094; MetaNetX MNXR111673.
- NAD + (S)-3-Hydroxyoctadecanoyl-CoA => H+ + NADH + 3-Oxostearoyl-CoA in the cytosol. 3-hydroxyacyl-CoA dehydrogenase (3-oxooctadecanoyl-CoA) (EC 1.1.1.35), encoded by HFBJIN_01740.
- NAD + (2R)-3-hydroxy-2-methylpropanoate <=> H+ + NADH + (2S)-2-methyl-3-oxopropanoate in the cytosol. 3-Hydroxy-2-methylpropanoate:NAD+ oxidoreductase (EC 1.1.1.35), encoded by HFBJIN_01740.

Subsystem: pyruvate fermentation to butanol II (engineered)